A KEGG organism pathway
Organism: Vibrio sp. D3 (Prokaryotes > Bacteria > other Gammaproteobacteria > Vibrio)
The steps and any description are KEGG's general ones. This genome's genes are matched to them by orthology.
Only part of this genome's gene assignments is listed here.

[Reactions]
  Succinate + Quinone => Fumarate + Hydroquinone. Quinone + Succinate <=> Hydroquinone + Fumarate (R02164, EC 1.3.5.1). Catalysed by succinate dehydrogenase flavoprotein subunit: sdhA (ACHFJ9_12280); succinate dehydrogenase membrane anchor subunit: sdhD (ACHFJ9_12275); succinate dehydrogenase flavoprotein subunit: frdA (ACHFJ9_21885); succinate dehydrogenase subunit C: frdC (ACHFJ9_21895); succinate dehydrogenase subunit D: frdD (ACHFJ9_21900).

[Other genes on the map]
  ccoN (ACHFJ9_15530): cytochrome c oxidase cbb3-type subunit I [K00404; EC 7.1.1.9]
  ccoO (ACHFJ9_15525): cytochrome c oxidase cbb3-type subunit II [K00405]
  ccoP (ACHFJ9_15515): cytochrome c oxidase cbb3-type subunit III [K00406]
  petA (ACHFJ9_10110): ubiquinol-cytochrome c reductase iron-sulfur subunit [K00411; EC 7.1.1.8]
  cydX (ACHFJ9_13320): cytochrome bd-I ubiquinol oxidase subunit X [K00424; EC 7.1.1.7]
  ACHFJ9_02240: cytochrome ubiquinol oxidase subunit I [K00425; EC 7.1.1.7]
  cydB (ACHFJ9_02245): cytochrome bd ubiquinol oxidase subunit II [K00426; EC 7.1.1.7]
  cydB (ACHFJ9_04250): cytochrome bd ubiquinol oxidase subunit II [K00426; EC 7.1.1.7]
  cydB (ACHFJ9_13315): cytochrome bd ubiquinol oxidase subunit II [K00426; EC 7.1.1.7]
  ppk1 (ACHFJ9_10800): polyphosphate kinase [K00937; EC 2.7.4.1]
  ppa (ACHFJ9_09550): inorganic pyrophosphatase [K01507; EC 3.6.1.1]
  atpB (ACHFJ9_23080): F-type H+-transporting ATPase subunit a [K02108]
  atpE (ACHFJ9_23075): F-type H+-transporting ATPase subunit c [K02110]
  atpA (ACHFJ9_23060): F-type H+/Na+-transporting ATPase subunit alpha [K02111; EC 7.1.2.2, 7.2.2.1]
  atpD (ACHFJ9_23050): F-type H+/Na+-transporting ATPase subunit beta [K02112; EC 7.1.2.2, 7.2.2.1]
  atpH (ACHFJ9_23065): F-type H+-transporting ATPase subunit delta [K02113]
  ACHFJ9_23045: F0F1 ATP synthase subunit epsilon [K02114]
  atpG (ACHFJ9_23055): F-type H+-transporting ATPase subunit gamma [K02115]
  cyoE (ACHFJ9_00100): heme o synthase [K02257; EC 2.5.1.141]
  cyoE (ACHFJ9_07565): heme o synthase [K02257; EC 2.5.1.141]
  ctaD (ACHFJ9_07530): cytochrome c oxidase subunit I [K02274; EC 7.1.1.9]
  coxB (ACHFJ9_07525): cytochrome c oxidase subunit II [K02275; EC 7.1.1.9]
  cyoB (ACHFJ9_00085): cytochrome o ubiquinol oxidase subunit I [K02298; EC 7.1.1.3]
  cyoD (ACHFJ9_00095): cytochrome o ubiquinol oxidase subunit IV [K02300]
  ACHFJ9_02305: c-type cytochrome [K08738]
  ppk2 (ACHFJ9_10830): polyphosphate kinase [K22468; EC 2.7.4.34]

Name of this pathway: Oxidative phosphorylation - Vibrio sp. D3
KEGG pathway vii00190
Class: Metabolism > Energy metabolism

[Modules complete in this genome]
  Cytochrome c oxidase, cbb3-type (M00156)
  Cytochrome bd ubiquinol oxidase (M00153)
  Succinate dehydrogenase, prokaryotes (M00149)
  Cytochrome bc1 complex respiratory unit (M00151)
  Cytochrome c oxidase, prokaryotes (M00155)
  F-type ATPase, prokaryotes and chloroplasts (M00157)
